One subsystem of Gut microbiome atlas model msp_0361, a genome-scale metabolic model of Firmicutes bacterium CAG:170 (metagenomic species pangenome msp_0361): 11 reactions.
The model file names no subsystems; reactions are grouped by the subsystem or pathway that their identifiers have in BiGG, VMH, KEGG or MetaCyc, so a group may be only a fragment of its pathway.

- NAD + Sorbitol <-> NADH + H+ + D-Fructose in the cytosol. D-Glucitol:NAD+ 2-oxidoreductase (EC 1.1.1.14, 1.1.1.15), no gene assigned.
- L-Fuculose1-phosphate <-> Glycerone-phosphate + L-Lactaldehyde in the cytosol. L-Fuculose-1-phosphate lactaldehyde-lyase (EC 4.1.2.17), no gene assigned.
- L-Rhamnose <-> L-Rhamnulose in the cytosol. L-Rhamnose ketol-isomerase (EC 5.3.1.14), no gene assigned.
- ATP + L-Rhamnulose <-> ADP + L-Rhamnulose 1-phosphate in the cytosol. ATP:L-rhamnulose 1-phosphotransferase (EC 2.7.1.5), no gene assigned.
- D-fructose-1-phosphate -> Glycerone-phosphate + D-Glyceraldehyde in the cytosol. D-Fructose 1-phosphate D-glyceraldehyde-3-phosphate-lyase (EC 4.1.2.13), no gene assigned.
- L-Fucose <-> L-Fuculose in the cytosol. L-Fucose ketol-isomerase (EC 5.3.1.25), no gene assigned.
- NADPH + H+ + GDP-4-dehydro-D-rhamnose -> NADP + GDP-L-fucose in the cytosol. GDP-L-fucose:NADP+ 4-oxidoreductase (3,5-epimerizing) (EC 1.1.1.271), no gene assigned.
- H+ + D-Mannose + Protein N-pros-phosphohistidine -> D-mannose-6-phosphate + Protein histidine in the cytosol. Protein-N(pai)-phosphohistidine:sugar N(pai)-phosphotransferase (EC 2.7.1.69), no gene assigned.
- H+ + L-Sorbose + Protein N-pros-phosphohistidine -> L-Sorbose 1P + Protein histidine in the cytosol. Protein-N(pai)-phosphohistidine:sugar N(pai)-phosphotransferase (EC 2.7.1.69), no gene assigned.
- NADPH + H+ + L-Sorbose 1P -> NADP + Sorbitol 6-phosphate in the cytosol. rxn02313 (EC 1.1.1.-), no gene assigned.
- NAD + Sorbitol 6-phosphate <-> NADH + H+ + D-fructose-6-phosphate in the cytosol. D-sorbitol-6-phosphate:NAD 2-oxidoreductase (EC 1.1.1.140), no gene assigned.

Subsystem: Fructose and mannose metabolism